One subsystem of KBase model GCF_000202635.1, a genome-scale metabolic model of Microbacterium testaceum StLB037: 13 reactions and 8 genes.
The model file names no subsystems; reactions are grouped by the subsystem or pathway that their identifiers have in BiGG, VMH, KEGG or MetaCyc, so a group may be only a fragment of its pathway.

1. dimethyallyl diphosphate:NADP+ oxidoreductase, EC 1.17.1.2
   NADPH + H+ + 1-Hydroxy-2-methyl-2-butenyl 4-diphosphate => H2O + NADP + DMAPP  (cytosol)
   Genes: MTES_RS14900

2. Isopentenyl-diphosphate delta3-delta2-isomerase, EC 5.3.3.2
   Isopentenyldiphosphate <=> DMAPP  (cytosol)
   Genes: MTES_RS15465

3. Dimethylallyl-diphosphate:isopentenyl-diphosphate, EC 2.5.1.1
   Isopentenyldiphosphate + DMAPP => PPi + H+ + Geranyldiphosphate  (cytosol)
   Genes: MTES_RS00555 and MTES_RS15460

4. Geranyl-diphosphate:isopentenyl-diphosphate geranyltrans-transferase, EC 2.5.1.10
   Isopentenyldiphosphate + Geranyldiphosphate => PPi + H+ + Farnesyldiphosphate  (cytosol)
   Genes: MTES_RS11565 or (MTES_RS00555 and MTES_RS15460)

5. trans,trans-Farnesyl-diphosphate:isopentenyl-diphosphate farnesyltranstransferase, EC 2.5.1.29
   Isopentenyldiphosphate + Farnesyldiphosphate => PPi + H+ + Geranylgeranyl diphosphate  (cytosol)
   Genes: MTES_RS11565 or (MTES_RS00555 and MTES_RS15460)

6. Undecaprenyl diphosphate synthase, EC 2.5.1.31
   8 Isopentenyldiphosphate + Farnesyldiphosphate => 8 PPi + 8 H+ + Bactoprenyl diphosphate  (cytosol)

7. 1-Deoxy-D-xylulose-5-phosphate isomeroreductase, EC 1.1.1.267
   NADP + 2-C-methyl-D-erythritol4-phosphate <=> NADPH + H+ + 1-deoxy-D-xylulose5-phosphate  (cytosol)
   Genes: MTES_RS01910

8. 1-hydroxy-2-methyl-2-(E)-butenyl 4-diphosphate reductase (dmpp), EC 1.17.1.2
   NADH + H+ + 1-Hydroxy-2-methyl-2-butenyl 4-diphosphate => H2O + NAD + DMAPP  (cytosol)
   Genes: MTES_RS14900

9. isopentenyl-diphosphate:NAD+ oxidoreductase, EC 1.17.1.2
   NADH + H+ + 1-Hydroxy-2-methyl-2-butenyl 4-diphosphate => H2O + NAD + Isopentenyldiphosphate  (cytosol)
   Genes: MTES_RS14900

10. isopentenyl-diphosphate:NAD(P)+ oxidoreductase, EC 1.17.1.2
   NADPH + H+ + 1-Hydroxy-2-methyl-2-butenyl 4-diphosphate => H2O + NADP + Isopentenyldiphosphate  (cytosol)
   Genes: MTES_RS14900

11. CTP: 2-C-Methyl-D-erythritol 4-phosphate cytidylyltransferase, EC 2.7.7.60
   CTP + 2-C-methyl-D-erythritol4-phosphate => PPi + 4--cytidine5-diphospho-2-C-methyl-D-erythritol  (cytosol)

12. ATP:4-(Cytidine 5'-diphospho)-2-C-methyl-D-erythritol 2-phosphotransferase, EC 2.7.1.148
   ATP + 4--cytidine5-diphospho-2-C-methyl-D-erythritol <=> ADP + H+ + 2-phospho-4--cytidine5-diphospho-2-C-methyl-D-erythritol  (cytosol)
   Genes: MTES_RS14535

13. 2-Phospho-4-(cytidine 5'-diphospho)-2-C-methyl-D-erythritol CMP-lyase (cyclizing), EC 4.6.1.12
   2-phospho-4--cytidine5-diphospho-2-C-methyl-D-erythritol <=> CMP + 2-C-methyl-D-erythritol2-4-cyclodiphosphate  (cytosol)
   Genes: MTES_RS13480

Subsystem: Terpenoid backbone biosynthesis